all_models_refined (auz107/DS_Lab): tRNA charging
Organism: Methanosarcina acetivorans
18 reactions.
The model file names no subsystems; reactions are grouped by the subsystem or pathway that their identifiers have in BiGG, VMH, KEGG or MetaCyc, so a group may be only a fragment of its pathway.

- ala-L + ATP C10H12N5O13P3 + TRNA(Ala) => AMP C10H12N5O7P + L-Alanyl-tRNA(Ala) + Diphosphate in the cytosol. Alanyl-tRNA synthetase (EC 6.1.1.7), no gene assigned.
- asp-L + ATP C10H12N5O13P3 + TRNA(Asp) => AMP C10H12N5O7P + Diphosphate + L-Aspartyl-tRNA(Asp) in the cytosol. Aspartyl-tRNA synthetase (EC 6.1.1.12, 6.1.1.23), no gene assigned.
- ATP C10H12N5O13P3 + arg-L + TRNA(Arg) => AMP C10H12N5O7P + Diphosphate + L-Arginyl-tRNA(Arg) in the cytosol. Arginyl-tRNA synthetase (EC 6.1.1.19), no gene assigned.
- ATP C10H12N5O13P3 + pro-L + TRNA(Pro) => AMP C10H12N5O7P + Diphosphate + L-Prolyl-tRNA(Pro) in the cytosol. Prolyl-tRNA synthetase (EC 6.1.1.15), no gene assigned.
- ATP C10H12N5O13P3 + cys-L + TRNA(Cys) => AMP C10H12N5O7P + Diphosphate + L-Cysteinyl-tRNA(Cys) in the cytosol. Cysteinyl-tRNA synthetase (EC 6.1.1.15, 6.1.1.16), no gene assigned.
- ATP C10H12N5O13P3 + Glycine + TRNA(Gly) => AMP C10H12N5O7P + Diphosphate + Glycyl-tRNA(Gly) in the cytosol. Glycyl-tRNA synthetase (EC 6.1.1.14), no gene assigned.
- ATP C10H12N5O13P3 + ser-L + TRNA(Ser) => AMP C10H12N5O7P + Diphosphate + L-Seryl-tRNA(Ser) in the cytosol. Seryl-tRNA synthetase (EC 6.1.1.11), no gene assigned.
- ATP C10H12N5O13P3 + his-L + TRNA(His) => AMP C10H12N5O7P + Diphosphate + L-Histidyl-tRNA(His) in the cytosol. Histidyl-tRNA synthetase (EC 6.1.1.21), no gene assigned.
- ATP C10H12N5O13P3 + met-L + TRNA(Met) => AMP C10H12N5O7P + Diphosphate + L-Methionyl-tRNA (Met) in the cytosol. Methionyl-tRNA synthetase (EC 6.1.1.10), no gene assigned.
- 10-Formyltetrahydrofolate + L-Methionyl-tRNA (Met) => H+ + 5,6,7,8-Tetrahydrofolate + N-Formylmethionyl-tRNA in the cytosol. Methionyl-tRNA formyltransferase (EC 2.1.2.9), no gene assigned.
- ATP C10H12N5O13P3 + lys-L + TRNA(Lys) => AMP C10H12N5O7P + Diphosphate + L-Lysine-tRNA (Lys) in the cytosol. Lysyl-tRNA synthetase (EC 6.1.1.6), no gene assigned.
- ATP C10H12N5O13P3 + thr-L + TRNA(Thr) => AMP C10H12N5O7P + Diphosphate + L-Threonyl-tRNA(Thr) in the cytosol. Threonyl-tRNA synthetase (EC 6.1.1.3), no gene assigned.
- ATP C10H12N5O13P3 + phe-L + TRNA(Phe) => AMP C10H12N5O7P + Diphosphate + L-Phenylalanyl-tRNA(Phe) in the cytosol. Phenylalanyl-tRNA synthetase (EC 6.1.1.20), no gene assigned.
- ATP C10H12N5O13P3 + trp-L + TRNA(Trp) => AMP C10H12N5O7P + Diphosphate + L-Tryptophanyl-tRNA(Trp) in the cytosol. Tryptophanyl-tRNA synthetase (EC 6.1.1.2), no gene assigned.
- ATP C10H12N5O13P3 + tyr-L + TRNA(Tyr) => AMP C10H12N5O7P + Diphosphate + L-Tyrosyl-tRNA(Tyr) in the cytosol. tyrosyl-tRNA synthetase (EC 6.1.1.1), no gene assigned.
- ATP C10H12N5O13P3 + ile-L + TRNA(Ile) => AMP C10H12N5O7P + Diphosphate + L-Isoleucyl-tRNA(Ile) in the cytosol. Isoleucyl-tRNA synthetase (EC 6.1.1.5), no gene assigned.
- ATP C10H12N5O13P3 + leu-L + TRNA(Leu) => AMP C10H12N5O7P + Diphosphate + L-Leucyl-tRNA(Leu) in the cytosol. Leucyl-tRNA synthetase (EC 6.1.1.4), no gene assigned.
- ATP C10H12N5O13P3 + val-L + TRNA(Val) => AMP C10H12N5O7P + Diphosphate + L-Valyl-tRNA(Val) in the cytosol. Valyl-tRNA synthetase (EC 6.1.1.9), no gene assigned.